blankName (saracardoso/Metabolic_Models): Serotonin and melatonin biosynthesis
Organism: Homo sapiens
13 reactions and 29 genes.

1. MAR04537, EC 1.14.16.4
   O2 + tetrahydrobiopterin + tryptophan -> 4alpha-hydroxytetrahydrobiopterin + 5-hydroxy-L-tryptophan  (cytosol)
   Genes: TPH1 or TPH2

2. MAR04545, EC 4.1.1.28
   5-hydroxy-L-tryptophan + H+ -> CO2 + serotonin  (cytosol)
   Genes: DDC
   Evidence: PMID 11513473

3. MAR04546, EC 2.3.1.87
   acetyl-CoA + serotonin -> CoA + H+ + N-acetyl-serotonin  (cytosol)
   Genes: AANAT

4. MAR04547, EC 2.1.1.4
   N-acetyl-serotonin + SAM -> H+ + melatonin + SAH  (cytosol)
   Genes: ASMT

5. MAR04548, EC 1.14.14.1
   6-hydroxymelatonin + H+ <-> hydroxide + melatonin  (cytosol)
   Genes: CYP1B1 or CYP1A1 or CYP1A2
   Evidence: PMID 12044950

6. MAR04552
   hydroxide + melatonin -> melatonin radical  (cytosol)
   Evidence: PMID 12044950 Closed in the default model.

7. MAR04550, EC 1.13.11.52
   melatonin + O2 -> formyl-N-acetyl-5-methoxykynurenamine  (cytosol)
   Genes: IDO1 or IDO2
   Evidence: PMID 12044950, 12044950 Closed in the default model.

8. MAR04558, EC 1.4.3.4
   H2O + O2 + serotonin -> 5-hydroxyindoleacetaldehyde + H+ + H2O2 + NH3  (cytosol)
   Genes: MAOB or MAOA

9. MAR04559, EC 1.2.1.3
   5-hydroxyindoleacetaldehyde + H2O + NAD+ -> 5-hydroxyindoleacetate + 2 H+ + NADH  (cytosol)
   Genes: ALDH3A2 or ALDH2 or ALDH1B1 or ALDH9A1 or ALDH7A1
   Evidence: PMID 8155713, 8605195 Closed in the default model.

10. MAR04560, EC 1.2.3.1
   5-hydroxyindoleacetaldehyde + H2O + O2 -> 5-hydroxyindoleacetate + H+ + H2O2  (cytosol)
   Genes: AOX1
   Evidence: PMID 11569919, 16143537

11. MAR04561, EC 1.1.1.1
   5-hydroxyindoleacetaldehyde + H+ + NADPH <-> 5-hydroxytryptophol + NADP+  (cytosol)
   Genes: ADHFE1 or ADH6 or ADH1A or ADH7 or ADH1B or ADH5 or ADH4 or ADH1C
   Evidence: PMID 10336614, 10336614, 10336614

12. MAR04563, EC 2.1.1.6
   5-hydroxytryptophol + SAM -> 5-methoxytryptophol + H+ + SAH  (cytosol)
   Genes: COMT or LRRC51 or TOMT
   Evidence: PMID 7743212, 11821057

13. MAR04553
   cyclic-3-hydroxymelatonin + H2O -> hydroxide + melatonin radical  (cytosol)
   Evidence: PMID 12044950 Closed in the default model.